Nitrogen metabolism in Acinetobacter pittii ANC 4052
Subsystem of AGORA 1.03 Acinetobacter pittii ANC 4052, a genome-scale metabolic model of Acinetobacter pittii ANC 4052. It holds 7 reactions and 5 genes.

- NADH + 2 Nitric oxide + 2 O2 => H+ + NAD+ + 2 Nitrate in the cytosol. nitric oxide dioxygenase (EC 1.14.12.17), encoded by g.31207.CDS.705.
- 2 H+ [cytosol] + Nitrate [cytosol] + Ubiquinol-8 [cytosol] => H2O [cytosol] + 2 H+ [extracellular space] + Nitrite [cytosol] + Ubiquinone-8 [cytosol]. Nitrate reductase (Ubiquinol-8), encoded by g.31207.CDS.3516.
- 2 H+ [cytosol] + Menaquinol 8 [cytosol] + Nitrate [cytosol] => H2O [cytosol] + 2 H+ [extracellular space] + Menaquinone 8 [cytosol] + Nitrite [cytosol]. Nitrate reductase (Menaquinol-8), encoded by g.31207.CDS.3528 or g.31207.CDS.3516.
- H+ + NADH + Nitrate => H2O + NAD+ + Nitrite in the cytosol. nitrate reductase NADH, encoded by 1217689.3.peg.3008.
- H+ + NADPH + Nitrate => H2O + NADP+ + Nitrite in the cytosol. nitrate reductase NADPH, encoded by 1217689.3.peg.3008.
- NADPH + 2 Nitric oxide + 2 O2 => H+ + NADP+ + 2 Nitrate in the cytosol. nitric oxide dioxygenase (EC 1.14.12.17), encoded by g.31207.CDS.705.
- H2O + 2 H+ + (-)-Ureidoglycolate => CO2 + glyoxylate + 2 Ammonium in the cytosol. Ureidoglycolate hydrolase (EC 3.5.1.116, 3.5.3.19), encoded by g.31207.CDS.59.